NAD metabolism in Enterococcus faecalis UAA906
Subsystem of AGORA2 Enterococcus faecalis UAA906, a genome-scale metabolic model of Enterococcus faecalis UAA906, version 2.01. It holds 11 reactions and 9 genes.

1. NAD Kinase (NADK), EC 2.7.1.23
   ATP + NAD+ => ADP + H+ + NADP+  (cytosol)
   Genes: SCQ_RS14090
   Rhea 18632; KEGG R00104; MetaNetX MNXR101882

2. NAD kinase (dTTP) (NADK2), EC 2.7.1.23
   dTTP + NAD+ => dTDP + H+ + NADP+  (cytosol)
   Genes: SCQ_RS14090
   MetaNetX MNXR94325

3. NADH peroxidase (NPR)
   Hydrogen peroxide + H+ + NADH => 2 H2O + NAD+  (cytosol)
   Genes: SCQ_RS11850

4. Purine-Nucleoside Phosphorylase (PNP), EC 2.4.2.-, 2.4.2.1
   phosphate + N-Ribosylnicotinamide <=> H+ + Nicotinamide + alpha-D-Ribose 1-phosphate  (cytosol)
   Genes: (SCQ_RS04200 or SCQ_RS04205) or SCQ_RS04200
   KEGG R02294; MetaNetX MNXR103048

5. nicotinamidase (NNAM), EC 3.5.1.19
   H2O + Nicotinamide => Nicotinate + Ammonium  (cytosol)
   Genes: SCQ_RS16195
   MetaNetX MNXR83458

6. NAPRTase (NAPRT), EC 2.4.2.11
   H+ + Nicotinate + 5-Phospho-alpha-D-ribose 1-diphosphate => Nicotinate D-ribonucleotide + Diphosphate  (cytosol)
   Genes: SCQ_RS13895
   MetaNetX MNXR101910

7. Nicotinate-Nucleotide Adenylyltransferase (NNATr), EC 2.7.7.1, 2.7.7.18
   ATP + H+ + Nicotinate D-ribonucleotide => Deamino-NAD+ + Diphosphate  (cytosol)
   Genes: 1157375.3.2304_4.peg
   Rhea 22863; KEGG R03005; MetaNetX MNXR101978

8. NAD synthase (nh3) (NADS1), EC 6.3.1.5, 6.3.5.1
   ATP + Deamino-NAD+ + Ammonium => AMP + H+ + NAD+ + Diphosphate  (cytosol)
   Genes: 1157375.3.2125.peg
   Rhea 21191; KEGG R00189; MetaNetX MNXR101897

9. Nicotinate-nucleotide dimethylbenzimidazole phosphoribosyltransferase (NNDMBRT), EC 2.4.2.21
   5,6-Dimethylbenzimidazole + Nicotinate D-ribonucleotide => N1-(5-Phospho-alpha-D-ribosyl)-5,6-dimethylbenzimidazole + H+ + Nicotinate  (cytosol)
   MetaNetX MNXR3837

10. nucleotide phosphatase (NP1_r), EC 2.4.2.1
   H+ + Nicotinate + alpha-D-Ribose 1-phosphate <=> Nicotinate D-ribonucleoside + phosphate  (cytosol)
   Genes: SCQ_RS04200 or SCQ_RS04205
   MetaNetX MNXR3856

11. Nicotinate D-Ribonucleotide Phosphohydrolase (NT5C), EC 3.1.3.-, 3.1.3.5
   H2O + Nicotinate D-ribonucleotide => Nicotinate D-ribonucleoside + phosphate  (cytosol)
   Genes: SCQ_RS03800
   Rhea 30938; KEGG R03346; MetaNetX MNXR102027